Glycerophospholipid metabolism in an organism or community that the file does not name
Subsystem of BF_RA_Cellulose (itsamit/BovineGut), a genome-scale metabolic model of an organism or community that the file does not name. It holds 16 reactions and 15 genes.
The model file names no subsystems; reactions are grouped by the subsystem or pathway that their identifiers have in BiGG, VMH, KEGG or MetaCyc, so a group may be only a fragment of its pathway.

1. ethanolamine ammonia lyase acetaldehyde forming (rxn00539_c0ra), EC 4.3.1.7
   Aminoethanol -> Acetaldehyde + NH3  (c0ra)
   Genes: fig|6666666.1104744.peg.3177

2. sn-Glycerol-3-phosphate:NADP+ 2-oxidoreductase (rxn00612_c0ra), EC 1.1.1.94
   NADP + Glycerol-3-phosphate <-> NADPH + H+ + Glycerone-phosphate  (c0ra)
   Genes: fig|6666666.1104744.peg.2302 or fig|6666666.1104744.peg.2302

3. sn-Glycerol-3-phosphate:NAD+ 2-oxidoreductase (rxn00611_c0ra), EC 1.1.1.8, 1.1.1.94
   NAD + Glycerol-3-phosphate <-> NADH + H+ + Glycerone-phosphate  (c0ra)
   Genes: fig|6666666.1104744.peg.2302 or fig|6666666.1104744.peg.2302

4. Acyl-CoA:glycerone-phosphate O-acyltransferase (rxn05919_c0ra), EC 2.3.1.42
   Acyl-CoA + Glycerone-phosphate <-> Acylglycerone phosphate + CoA  (c0ra)
   Genes: fig|6666666.1104744.peg.2621 or fig|6666666.1104744.peg.2208

5. sn-Glycerol-3-phosphate:(acceptor) 2-oxidoreductase (rxn00616_c0ra), EC 1.1.5.3, 1.1.99.5
   FAD + H+ + Glycerol-3-phosphate <-> FADH2 + Glycerone-phosphate  (c0ra)
   Genes: fig|6666666.1104744.peg.4062

6. CTP:ethanolamine-phosphate cytidylyltransferase (rxn01479_c0ra), EC 2.7.7.14
   Phosphoethanolamine + CTP <-> PPi + CDPethanolamine  (c0ra)
   Genes: fig|6666666.1104744.peg.3345

7. CTP:sn-glycerol-3-phosphate cytidylyltransferase (rxn00621_c0ra), EC 2.7.7.39
   CTP + Glycerol-3-phosphate <-> CDPglycerol + PPi  (c0ra)
   Genes: fig|6666666.1104744.peg.3902 or fig|6666666.1104744.peg.895

8. sn-Glycero-3-phosphocholine glycerophosphohydrolase (rxn00758_c0bf), EC 3.1.4.2, 3.1.4.46
   Glycerophosphocholine + H2O -> Choline + H+ + Glycerol-3-phosphate  (c0bf)
   Genes: fig|6666666.1032887.peg.2800 or fig|6666666.1032887.peg.970

9. sn-Glycerol-3-phosphate:NADP+ 2-oxidoreductase (rxn00612_c0bf), EC 1.1.1.94
   NADP + Glycerol-3-phosphate <-> NADPH + H+ + Glycerone-phosphate  (c0bf)
   Genes: fig|6666666.1032887.peg.576 or fig|6666666.1032887.peg.576

10. sn-Glycerol-3-phosphate:NAD+ 2-oxidoreductase (rxn00611_c0bf), EC 1.1.1.8, 1.1.1.94
   NAD + Glycerol-3-phosphate <-> NADH + H+ + Glycerone-phosphate  (c0bf)
   Genes: fig|6666666.1032887.peg.576 or fig|6666666.1032887.peg.576

11. Acyl-CoA:glycerone-phosphate O-acyltransferase (rxn05919_c0bf), EC 2.3.1.42
   Acyl-CoA + Glycerone-phosphate <-> Acylglycerone phosphate + CoA  (c0bf)
   Genes: fig|6666666.1032887.peg.1702

12. sn-Glycerol-3-phosphate:(acceptor) 2-oxidoreductase (rxn00616_c0bf), EC 1.1.5.3, 1.1.99.5
   FAD + H+ + Glycerol-3-phosphate <-> FADH2 + Glycerone-phosphate  (c0bf)
   Genes: fig|6666666.1032887.peg.335

13. CTP:sn-glycerol-3-phosphate cytidylyltransferase (rxn00621_c0bf), EC 2.7.7.39
   CTP + Glycerol-3-phosphate -> CDPglycerol + PPi  (c0bf)
   Genes: unknown gene

14. CTP:ethanolamine-phosphate cytidylyltransferase (rxn01479_c0bf), EC 2.7.7.14
   Phosphoethanolamine + CTP <-> PPi + CDPethanolamine  (c0bf)
   Genes: fig|6666666.1032887.peg.2305

15. sn-Glycero-3-phosphoethanolamine glycerophosphohydrolase (rxn01073_c0bf), EC 3.1.4.2, 3.1.4.46
   H2O + Glycerophosphoethanolamine -> H+ + Glycerol-3-phosphate + Aminoethanol  (c0bf)
   Genes: fig|6666666.1032887.peg.970 or fig|6666666.1032887.peg.2800

16. ethanolamine ammonia lyase acetaldehyde forming (rxn00539_c0bf), EC 4.3.1.7
   Aminoethanol -> Acetaldehyde + NH3  (c0bf)
   Genes: fig|6666666.1032887.peg.1509

Genes: fig|6666666.1104744.peg.3177, fig|6666666.1104744.peg.2302, fig|6666666.1104744.peg.3345, fig|6666666.1104744.peg.2621, fig|6666666.1104744.peg.2208, fig|6666666.1104744.peg.4062, fig|6666666.1104744.peg.3902, fig|6666666.1104744.peg.895, fig|6666666.1032887.peg.1509, fig|6666666.1032887.peg.576, fig|6666666.1032887.peg.2800, fig|6666666.1032887.peg.970, fig|6666666.1032887.peg.2305, fig|6666666.1032887.peg.1702, fig|6666666.1032887.peg.335